menaquinol-10 biosynthesis in Turicimonas muris
Subsystem of YL45 (AGStecher/OMM12-Resource), a genome-scale metabolic model of Turicimonas muris. It holds 3 reactions and 1 gene.

- S-Adenosyl-L-methionine + Demethylphylloquinone => H+ + S-Adenosyl-homocysteine + Vitamin K1 in the cytosol. rxn04674 (EC 2.1.1.163), encoded by QQQ98015_1.
- S-Adenosyl-L-methionine + 2-Demethylmenaquinol 8 => H+ + S-Adenosyl-homocysteine + Menaquinol 8 in the cytosol. S-adenosylmethione:2-demthylmenaquinole methyltransferase (menaquinone 8) (EC 2.1.1.163), encoded by QQQ98015_1.
- S-Adenosyl-L-methionine + 2-[(2E,6E,10E,14E,18E)-3,7,11,15,19,23-hexamethyltetracosa-2,6,10,14,18,22-hexaen-1-yl]naphthalene-1,4-diol => H+ + S-Adenosyl-homocysteine + Menaquinol6 in the cytosol. RXN-9220 (EC 2.1.1.163), encoded by QQQ98015_1.